One subsystem of Generated from BioCyc Pathway/Genome Database (bernardnguyen/RetSynth), a genome-scale metabolic model of an organism or community that the file does not name: 3 reactions and 3 genes.

reaction | equation | compartment | EC | gene rule | PMID
RXN-14714 | 3-trans,5-cis-tetradecadienoyl-CoA → 2-trans,4-trans-tetradecadienoyl-CoA | CCO-CYTOSOL | 5.3.3.- | YOR180C | -
2-trans,4-trans-tetradecadienoyl-CoA reductase | 2-trans,4-trans-tetradecadienoyl-CoA + NADPH + H+ → 3-trans-tetradecenoyl-CoA + NADP+ | CCO-CYTOSOL | 1.3.1.34 | YNL202W | -
RXN-14716 | 3-trans-tetradecenoyl-CoA → 2-trans-tetradecenoyl-CoA | CCO-CYTOSOL | 5.3.3.- | YLR284C | -

Genes: YOR180C, YLR284C, YNL202W

Subsystem: oleate beta-oxidation (reductase-dependent, yeast)